342451.11 (emmamglass/PATHGENN): alpha-Linolenic acid metabolism
Organism: Staphylococcus saprophyticus subsp. saprophyticus ATCC 15305 = NCTC 7292
3 reactions and 1 gene.
The model file names no subsystems; reactions are grouped by the subsystem or pathway that their identifiers have in BiGG, VMH, KEGG or MetaCyc, so a group may be only a fragment of its pathway.
Gene identifiers with a prefix, such as ssp:SSP2423, appear to be sequence matches in KEGG and can belong to other species.

reaction | equation | compartment | EC | gene rule | PMID
rxn07689_c: rxn07689 | (+)-7-Isojasmonic acid CoA + Acetyl-CoA <=> 3-Oxo-OPC4-CoA + CoA | cytosol | 2.3.1.16 | ssp:SSP2423 | -
rxn07681_c: rxn07681 | OPC6-CoA + Acetyl-CoA <=> 3-Oxo-OPC8-CoA + CoA | cytosol | 2.3.1.16 | ssp:SSP2423 | -
rxn07685_c: rxn07685 | OPC4-CoA + Acetyl-CoA <=> 3-Oxo-OPC6-CoA + CoA | cytosol | 2.3.1.16 | ssp:SSP2423 | -